One subsystem of Lactobacillus plantarum strain RI-515 (Tjmoutinho/Lactobacillus), a genome-scale metabolic model of Lactiplantibacillus plantarum: 3 reactions and 5 genes.
The model file names no subsystems; reactions are grouped by the subsystem or pathway that their identifiers have in BiGG, VMH, KEGG or MetaCyc, so a group may be only a fragment of its pathway.

1. 4-hydroxy-5-phenyltetrahydro-1,3-oxazin-2-one:NAD+ oxidoreductase, EC 1.1.1.1
   NAD + 4-Hydroxy-5-phenyltetrahydro-1,3-oxazin-2-one ⇌ NADH + H+ + 5-Phenyl-1,3-oxazinane-2,4-dione  (cytosol)
   Genes: 1590_._376_._peg_._1342 or 1590_._376_._peg_._1520 or 1590_._376_._peg_._2872 or 1590_._376_._peg_._2972 or 1590_._376_._peg_._69

2. alcophosphamide:NAD+ oxidoreductase, EC 1.1.1.1
   NADH + H+ + Aldophosphamide ⇌ NAD + Alcophosphamide  (cytosol)
   Genes: 1590_._376_._peg_._1342 or 1590_._376_._peg_._1520 or 1590_._376_._peg_._2872 or 1590_._376_._peg_._2972 or 1590_._376_._peg_._69

3. 2-phenyl-1,3-propanediol monocarbamate:NAD+ oxidoreductase, EC 1.1.1.1
   NAD + 2-Phenyl-1,3-propanediol monocarbamate ⇌ NADH + H+ + 3-Carbamoyl-2-phenylpropionaldehyde  (cytosol)
   Genes: 1590_._376_._peg_._1342 or 1590_._376_._peg_._1520 or 1590_._376_._peg_._2872 or 1590_._376_._peg_._2972 or 1590_._376_._peg_._69

Genes: 1590_._376_._peg_._1342, 1590_._376_._peg_._1520, 1590_._376_._peg_._2872, 1590_._376_._peg_._2972, 1590_._376_._peg_._69

Subsystem: Drug metabolism - cytochrome P450